Path2Models BMID000000140859: C5-Branched dibasic acid metabolism
Organism: Tannerella forsythia (strain ATCC 43037 / JCM 10827 / FDC 338)
3 reactions and 3 genes.
The model assigns no subsystems; reactions are grouped by the KEGG pathway of their KEGG reaction, so a group may be only a fragment of its pathway. Arrows are two-way because the pipeline did not curate directions.

1. R03898 (MNXR15483_i), EC 4.2.1.35
   H2O + citraconate(2-) ⇌ D-erythro-3-methylmalate(2-)  (intracellular)
   Genes: leuC [BFO_0820] or leuD [BFO_0822]

2. (2R,3S)-3-methylmalate:NAD+ oxidoreductase (MNXR14719_i), EC 1.1.1.85, 1.1.1.n5
   NADH(2-) + CO(2) + 2-oxobutanoate ⇌ D-erythro-3-methylmalate(2-) + NAD(+)  (intracellular)
   Genes: leuB [BFO_0824]

3. (R)-2-Methylmalate hydro-lyase (MNXR7636_i), EC 4.2.1.35
   H2O + citraconate(2-) ⇌ D-citramalate(2-)  (intracellular)
   Genes: leuC [BFO_0820] or leuD [BFO_0822]

Genes: leuC, leuD, leuB